Propanoate metabolism in Singulisphaera acidiphila (strain ATCC BAA-1392 / DSM 18658 / VKM B-2454 / MOB10)
Subsystem of Path2Models BMID000000142412, a genome-scale metabolic model of Singulisphaera acidiphila (strain ATCC BAA-1392 / DSM 18658 / VKM B-2454 / MOB10). It holds 19 reactions and 19 genes.
The model assigns no subsystems; reactions are grouped by the KEGG pathway of their KEGG reaction, so a group may be only a fragment of its pathway. Arrows are two-way because the pipeline did not curate directions.

1. Acetyl-CoA:acetyl-CoA C-acetyltransferase (MNXR341_i), EC 2.3.1.16, 2.3.1.9
   CoA + acetoacetyl-CoA(4-) <=> 2 acetyl-CoA(4-)  (intracellular)
   Genes: Sinac_6120
   KEGG R00238

2. 3-Oxopropanoate:NAD+ oxidoreductase (decarboxylating, CoA-acetylating) (MNXR3607_i), EC 1.2.1.-, 1.2.1.18, 1.2.1.27
   CoA + 3-oxopropanoate + NAD(+) <=> NADH(2-) + CO(2) + acetyl-CoA(4-)  (intracellular)
   Genes: Sinac_4745
   KEGG R00705

3. 3-Oxopropanoate:NADP+ oxidoreductase (decarboxylating, CoA-acetylating) (MNXR5704_i), EC 1.2.1.-, 1.2.1.18
   CO(2) + acetyl-CoA(4-) + NADPH <=> CoA + 3-oxopropanoate + NADP(+)  (intracellular)
   Genes: Sinac_4745
   KEGG R00706

4. beta-alanine:2-oxoglutarate aminotransferase (MNXR32735_i), EC 2.6.1.19, 2.6.1.55
   3-oxopropanoate + L-glutamate <=> beta-alanine zwitterion + 2-oxoglutarate  (intracellular)
   Genes: Sinac_6158
   KEGG R00908

5. L-Alanine:3-oxopropanoate aminotransferase (MNXR738_i), EC 2.6.1.18
   3-oxopropanoate + L-alanine zwitterion <=> beta-alanine zwitterion + pyruvate  (intracellular)
   Genes: Sinac_6158
   KEGG R00907

6. (2S,3R)-3-hydroxybutane-1,2,3-tricarboxylate pyruvate-lyase (succinate-forming) (MNXR3442_i), EC 4.1.3.30
   pyruvate + succinate(2-) <=> (2S,3R)-3-hydroxybutane-1,2,3-tricarboxylate  (intracellular)
   Genes: Sinac_2255
   KEGG R00409

7. 3-oxopropanoate:NADP+ oxidoreductase (CoA-malonylating) (MNXR8994_i), EC 1.2.1.-, 1.2.1.18, 1.2.1.75
   H(+) + malonyl-CoA(5-) + NADPH <=> CoA + 3-oxopropanoate + NADP(+)  (intracellular)
   Genes: Sinac_4745
   KEGG R00740

8. Acetyl-CoA:carbon-dioxide ligase (ADP-forming) (MNXR358_i), EC 6.4.1.2
   H(+) + malonyl-CoA(5-) + ADP + phosphate <=> acetyl-CoA(4-) + ATP + bicarbonate  (intracellular)
   Genes: Sinac_1509 or Sinac_3208 or Sinac_3770 or Sinac_3771
   KEGG R00742

9. (S)-Methylmalonate semialdehyde:NAD+ oxidoreductase (CoA-propanoylating) (MNXR3609_i), EC 1.2.1.27
   CoA + NAD(+) + (S)-methylmalonate semialdehyde <=> NADH(2-) + CO(2) + propionyl-CoA(4-)  (intracellular)
   Genes: Sinac_4745
   KEGG R00935

10. 3-Oxopropanoate:NAD+ oxidoreductase (decarboxylating, CoA-acetylating) (MNXR15324_i), EC 1.2.1.18
   H(+) + NADH(2-) + (R)-methylmalonyl-CoA(5-) <=> CoA + NAD(+) + (S)-methylmalonate semialdehyde  (intracellular)
   Genes: Sinac_4745
   KEGG R03381

11. 2-Hydroxybutyrate:NAD+ oxidoreductase (MNXR96_i), EC 1.1.1.27
   H(+) + NADH(2-) + 2-oxobutanoate <=> 2-hydroxybutyrate + NAD(+)  (intracellular)
   Genes: Sinac_1764
   KEGG R01000

12. Propionyladenylate:CoA propionyltransferase (MNXR5630_i), EC 6.2.1.1, 6.2.1.17
   H(+) + AMP + propionyl-CoA(4-) <=> CoA + propanoyl-AMP(1-)  (intracellular)
   Genes: Sinac_1689 or Sinac_2348
   KEGG R00926

13. ATP:propanoate adenylyltransferase (MNXR5887_i), EC 2.8.3.1, 6.2.1.1, 6.2.1.17
   H(+) + ATP + propionate <=> diphosphate(3-) + propanoyl-AMP(1-)  (intracellular)
   Genes: Sinac_1689 or Sinac_2348
   KEGG R01354

14. Methylmalonyl-CoA epimerase (MNXR3601_i), EC 5.1.99.1
   (R)-methylmalonyl-CoA(5-) <=> (S)-methylmalonyl-CoA(5-)  (intracellular)
   Genes: Sinac_2478
   KEGG R02765

15. 3-Hydroxypropionyl-CoA hydro-lyase (MNXR4458_i), EC 4.2.1.116, 4.2.1.17
   H2O + acryloyl-CoA(4-) <=> 3-hydroxypropanoyl-CoA(4-)  (intracellular)
   Genes: Sinac_3405
   KEGG R03045

16. 2-Hydroxybutane-1,2,3-tricarboxylate hydro-lyase (MNXR3440_i), EC 4.2.1.79
   (2R,3S)-2-methylcitrate <=> (Z)-but-2-ene-1,2,3-tricarboxylate + H2O  (intracellular)
   Genes: Sinac_2263
   KEGG R04424

17. ATP:propanoate phosphotransferase (MNXR4375_i), EC 2.7.2.1, 2.7.2.15
   ATP + propionate <=> propanoyl phosphate + ADP  (intracellular)
   Genes: Sinac_1771 or Sinac_2032 or Sinac_2785
   KEGG R01353

18. Succinate:CoA ligase (ADP-forming) (MNXR4958_i), EC 6.2.1.4, 6.2.1.5
   ADP + phosphate + succinyl-CoA(5-) <=> CoA + succinate(2-) + ATP  (intracellular)
   Genes: Sinac_3040 or Sinac_3041
   KEGG R00405

19. Succinate:CoA ligase (GDP-forming) (MNXR55927_i), EC 6.2.1.4
   H(+) + CoA + succinate(2-) + GTP <=> GDP(2-) + phosphate + succinyl-CoA(5-)  (intracellular)
   Genes: Sinac_3040 or Sinac_3041
   KEGG R00432

Genes: Sinac_3040, Sinac_3041, Sinac_6120, Sinac_2478, Sinac_4745, Sinac_3405, Sinac_6158, Sinac_1509, Sinac_3208, Sinac_3770, Sinac_3771, Sinac_2263, Sinac_1689, Sinac_2348, Sinac_1771, Sinac_2032, Sinac_2785, Sinac_2255, Sinac_1764